Naphthalene degradation in Marinomonas mediterranea MMB-1
Subsystem of KBase model GCF_000192865.1, a genome-scale metabolic model of Marinomonas mediterranea MMB-1. It holds 3 reactions and 4 genes.
The model file names no subsystems; reactions are grouped by the subsystem or pathway that their identifiers have in BiGG, VMH, KEGG or MetaCyc, so a group may be only a fragment of its pathway.

reaction | equation | compartment | EC | gene rule | PMID
rxn04724_c0: salicylate,NADH:oxygen oxidoreductase (1-hydroxylating,decarboxylating) | NADH + O2 + 2 H+ + 3-Methylsalicylate → H2O + NAD + CO2 + 3-Methylcatechol | cytosol | 1.14.13.1 | MARME_RS12145 and MARME_RS19140 and MARME_RS03840 and MARME_RS04715 | -
rxn04748_c0: salicylate,NADH:oxygen oxidoreductase (1-hydroxylating,decarboxylating) | NADH + O2 + 2 H+ + m-Cresotic acid → H2O + NAD + CO2 + 4-Methylcatechol | cytosol | 1.14.13.1 | MARME_RS12145 and MARME_RS19140 and MARME_RS03840 and MARME_RS04715 | -
rxn04745_c0: salicylate,NADH:oxygen oxidoreductase (1-hydroxylating,decarboxylating) | NADH + O2 + 2 H+ + 4-Hydroxymethylsalicylate → H2O + NAD + CO2 + 4-Hydroxymethylcatechol | cytosol | 1.14.13.1 | MARME_RS12145 and MARME_RS19140 and MARME_RS03840 and MARME_RS04715 | -

Genes: MARME_RS12145, MARME_RS19140, MARME_RS03840, MARME_RS04715